1962403.0 (lanl/friendlyNets), a genome-scale metabolic model of Novosphingobium sp. PC22D: subsystems with one or two reactions
The model file names no subsystems; reactions are grouped by the subsystem or pathway that their identifiers have in BiGG, VMH, KEGG or MetaCyc, so a group may be only a fragment of its pathway.

1. Isochorismate pyruvate-hydrolase, EC 3.3.2.1
   H2O + Isochorismate → Pyruvate + 2,3-Dihydroxy-2,3-dihydrobenzoate  (cytosol)
   Genes: WP_206049441.1
Subsystem: Biosynthesis of siderophore group nonribosomal peptides

1. diphosphate phosphohydrolase, EC 3.6.1.1
   H2O + PPi → 2 Phosphate + H+  (cytosol)
   Genes: WP_098103900.1
Subsystem: (aminomethyl)phosphonate degradation

1. rxn01203, EC 4.1.2.-
   2,4-Dihydroxyhept-2-enedioate → Pyruvate + 4-Oxobutanoate  (cytosol)
   Genes: WP_240530245.1 or WP_168176258.1
2. 4-fumarylacetoacetate fumarylhydrolase, EC 3.7.1.2
   Acetoacetate + H+ + Fumarate ⇌ Fumarylacetoacetate + H2O  (cytosol)
   Genes: WP_098105697.1 or WP_098105525.1 or WP_168176314.1 or WP_098104425.1
Subsystem: Tyrosine metabolism

1. 1D-myo-Inositol 1-phosphate phosphohydrolase, EC 3.1.3.25
   Inositol 1-phosphate + H2O → L-Inositol + Phosphate  (cytosol)
   Genes: WP_098107685.1 or WP_098108206.1
2. 1D-myo-Inositol 4-phosphate phosphohydrolase, EC 3.1.3.25
   Inositol 4-phosphate + H2O → Phosphate + L-Inositol  (cytosol)
   Genes: WP_098107685.1 or WP_098108206.1
Subsystem: Inositol phosphate metabolism

1. lauroyl-CoA hydrolase, EC 3.1.2.2
   Lauroyl-CoA + H2O → CoA + H+ + ddca  (cytosol)
   Genes: WP_098104811.1
Subsystem: sporopollenin precursors biosynthesis

1. (5-Glutamyl)-peptide:amino-acid 5-glutamyltransferase, EC 2.3.2.2
   L-3-Cyanoalanine + L-Glutamate ⇌ gamma-Glutamyl-beta-cyanoalanine + H2O  (cytosol)
   Genes: WP_098106797.1 or WP_240530076.1
Subsystem: Cyanoamino acid metabolism

1. L-Aspartate-4-semialdehyde hydro-lyase (adding pyruvate and cyclizing), EC 4.2.1.52
   L-Aspartate4-semialdehyde + Pyruvate → Dihydrodipicolinate + 2 H2O + H+  (cytosol)
   Genes: WP_098104989.1 or WP_206049297.1
Subsystem: L-lysine biosynthesis I

1. Acylamide aminohydrolase, EC 3.5.1.4
   Benzamide + H2O → Benzoate + NH3  (cytosol)
   Genes: WP_098105256.1
2. 4-Nitrophenyl phosphate phosphohydrolase, EC 3.1.3.1, 3.1.3.2, 3.1.3.41
   4-Nitrophenyl phosphate + H2O → PNP + Phosphate  (cytosol)
   Genes: WP_098104797.1 or WP_098106496.1 or WP_168176220.1 or WP_168176276.1
Subsystem: Aminobenzoate degradation

1. propanoyl-CoA:NADP+ 2-oxidoreductase, EC 1.3.1.-, 1.3.1.84
   Acrylyl-CoA + NADPH ⇌ NADP + Propionyl-CoA  (cytosol)
   Genes: WP_098107406.1
2. Succinate:(acceptor) oxidoreductase, EC 1.3.99.1
   Fumarate + FADH2 → FAD + Succinate + H+  (cytosol)
   Genes: WP_098108646.1 or WP_098104571.1 or WP_240530210.1 or WP_098107245.1 or WP_098107243.1
Subsystem: Carbon fixation pathways in prokaryotes

1. Superoxide:superoxide oxidoreductase, EC 1.15.1.1
   O2 + H2O2 → 2 O2- + 2 H+  (cytosol)
   Genes: WP_098108492.1 or WP_098104834.1
Subsystem: superoxide radicals degradation

1. UDPglucose 4-epimerase, EC 5.1.3.2
   UDP-glucose ⇌ UDP-galactose  (cytosol)
   Genes: WP_098108835.1
2. N-Acetyl-D-galactosamine 6-phosphate amidohydrolase, EC 3.5.1.25
   N-Acetyl-D-galactosamine 6-phosphate + H2O ⇌ D-Galactosamine 6-phosphate + Acetate  (cytosol)
   Genes: WP_098104024.1
Subsystem: Galactose metabolism

1. Farnesyl diphosphate:Isopentenyl diphosphate farnesyl cistransferase, EC 2.5.1.-
   Isopentenyldiphosphate + Farnesyldiphosphate → trans,trans,cis-Geranylgeranyl diphosphate + PPi + H+  (cytosol)
   Genes: WP_206049464.1
Subsystem: rubber biosynthesis

1. S-(hydroxymethyl)glutathione:NADP+ oxidoreductase, EC 1.1.1.284
   NADP + S-(Hydroxymethyl)glutathione ⇌ NADPH + H+ + S-Formylglutathione  (cytosol)
   Genes: WP_098104298.1
Subsystem: formaldehyde oxidation II (glutathione-dependent)

1. F(1)-ATPase, EC 3.6.3.14, 7.1.2.2
   ADP [cytosol] + Phosphate [cytosol] + 4 H+ [extracellular space] ⇌ H2O [cytosol] + ATP [cytosol] + 3 H+ [cytosol]
   Genes: WP_098105027.1 or (WP_098105175.1 and WP_098105172.1 and (WP_098105026.1 or WP_206049426.1) and WP_098105173.1 and (WP_098105171.1 or WP_098107469.1) and WP_098105174.1) or WP_240530055.1 or WP_098105028.1 or WP_067538277.1
2. coupling factors (F0, F1 and CF1), EC 3.6.3.14, 7.1.2.2
   ADP [cytosol] + Phosphate [cytosol] + 4 H+ [extracellular space] → H2O [cytosol] + ATP [cytosol] + 3 H+ [cytosol]
Subsystem: ATP biosynthesis

1. 3-hydroxy-3-(4-methylpent-3-en-1-yl)glutaryl-CoA acetate-lyase (7-methyl-3-oxooct-6-enoyl-CoA-forming), EC 4.1.3.26, 4.1.3.4
   3-Hydroxy-3-(4-methylpent-3-en-1-yl)glutaryl-CoA ⇌ 7-Methyl-3-oxo-6-octenoyl-CoA + Acetate  (cytosol)
   Genes: WP_098105463.1
Subsystem: Geraniol degradation

1. S-adenosyl-L-methionine:uroporphyrinogen-III C-methyltransferase, EC 2.1.1.107
   S-Adenosyl-L-methionine + UroporphyrinogenIII ⇌ Precorrin 1 + S-Adenosyl-homocysteine + H+  (cytosol)
   Genes: WP_098106250.1 or WP_098105448.1 or WP_098105619.1
2. S-adenosyl-L-methionine:precorrin-1 C-methyltransferase, EC 2.1.1.107
   S-Adenosyl-L-methionine + Precorrin 1 ⇌ S-Adenosyl-homocysteine + Precorrin 2  (cytosol)
   Genes: WP_098106250.1 or WP_098105448.1 or WP_098105619.1
Subsystem: adenosylcobalamin biosynthesis II (aerobic)

1. (R)-Malate:NAD+ oxidoreductase (decarboxylating), EC 1.1.1.83
   D-Malate + NAD → NADH + CO2 + Pyruvate  (cytosol)
   Genes: WP_098108411.1
2. Acetoacetate:CoA ligase (AMP-forming), EC 6.2.1.16
   ATP + CoA + Acetoacetate → PPi + AMP + H+ + Acetoacetyl-CoA  (cytosol)
   Genes: WP_240530280.1 or WP_098105822.1 or WP_098104850.1 or WP_098107325.1 or WP_141521610.1 or WP_098104970.1 or WP_098108558.1 or WP_098105318.1 or WP_098108677.1 or WP_098104084.1 or WP_098107350.1 or WP_168176460.1 or WP_098103938.1 or WP_098106214.1 or WP_098106668.1
Subsystem: Butanoate metabolism

1. alanine racemase, EC 5.1.1.1
   L-Alanine ⇌ D-Alanine  (cytosol)
   Genes: WP_098108131.1 or WP_098105160.1
2. D-AlanineD-Alanine ligase (ADP-forming), EC 6.3.2.4
   ATP + 2 D-Alanine → ADP + Phosphate + H+ + Ala-Ala  (cytosol)
   Genes: WP_098105630.1 or WP_098104923.1
Subsystem: D-Alanine metabolism

1. dihydronicotinamide adenine dinucleotide-coenzyme Q reductase, EC 1.6.5.2, 1.6.5.3, 1.6.5.9
   NADH + H+ + Ubiquinone-8 → NAD + Ubiquinol-8  (cytosol)
   Genes: WP_098105184.1 or WP_098106534.1 or WP_098108650.1 or WP_098106596.1 or WP_098105507.1 or WP_098104118.1 or WP_098104124.1
2. fumarate reductase complex (i.e. FRD, involved in anaerobic respiration, repressed in aerobic respiration), EC 1.3.5.1, 1.3.99.1
   Succinate + Ubiquinone-8 ⇌ Fumarate + Ubiquinol-8  (cytosol)
   Genes: ((WP_098108646.1 or WP_098104571.1 or WP_240530210.1) and WP_098107245.1 and WP_098107243.1) or WP_098108663.1 or WP_098107247.1
Subsystem: aerobic respiration I (cytochrome c)

1. acetyl-CoA:acetoin O-acetyltransferase, EC 2.3.1.190
   ACTN + NAD + CoA ⇌ NADH + Acetyl-CoA + H+ + Acetaldehyde  (cytosol)
   Genes: WP_098104012.1 or WP_098104575.1 or WP_206049452.1 or WP_098104939.1 or WP_098108291.1 or WP_098104011.1
Subsystem: acetoin degradation

1. Stearoyl-CoA hydrolase, EC 3.1.2.2
   H2O + strcoa → CoA + H+ + ocdca  (cytosol)
   Genes: WP_098104811.1
Subsystem: Biosynthesis of unsaturated fatty acids

1. acyl-coenzyme A ligase, EC 6.2.1.3
   ATP + CoA + ocdca → PPi + AMP + H+ + strcoa  (cytosol)
   Genes: WP_240530280.1 or WP_098105822.1 or WP_098104850.1 or WP_098107325.1 or WP_141521610.1 or WP_098104970.1 or WP_098108558.1 or WP_098105318.1 or WP_098108677.1 or WP_098104084.1 or WP_098107350.1 or WP_168176460.1 or WP_098103938.1 or WP_098106214.1 or WP_098106668.1
2. acyl-coenzyme A ligase, EC 6.2.1.3
   ATP + CoA + Myristic acid → PPi + AMP + H+ + Myristoyl-CoA  (cytosol)
   Genes: WP_240530280.1 or WP_098105822.1 or WP_098104850.1 or WP_098107325.1 or WP_141521610.1 or WP_098104970.1 or WP_098108558.1 or WP_098105318.1 or WP_098108677.1 or WP_098104084.1 or WP_098107350.1 or WP_168176460.1 or WP_098103938.1 or WP_098106214.1 or WP_098106668.1
Subsystem: long-chain fatty acid activation

1. isobutyryl-CoA dehydrogenase, EC 1.3.8.-
   FADH2 + Methacrylyl-CoA → FAD + H+ + Isobutyryl-CoA  (cytosol)
   Genes: WP_098107802.1
Subsystem: L-valine degradation I

1. epsilon-Caprolactone lactonohydrolase, EC 3.1.1.-, 3.1.1.17
   2-Oxepanone + H2O ⇌ 6-Hydroxyhexanoate + H+  (cytosol)
   Genes: WP_168176259.1 or WP_098105554.1
Subsystem: Caprolactam degradation

1. AMID5, EC 3.5.1.4
   Acrylamide + H2O → Acrylate + NH3  (cytosol)
   Genes: WP_098105256.1
Subsystem: Styrene degradation

1. UDPglucose:D-glucose-6-phosphate 1-alpha-D-glucosyltransferase, EC 2.4.1.15
   UDP-glucose + D-glucose-6-phosphate ⇌ UDP + Trehalose 6-phosphate  (cytosol)
   Genes: WP_098108748.1 or WP_098104092.1
Subsystem: trehalose biosynthesis I

1. Malonyl-CoA:4-Coumaroyl-CoA malonyltransferase(cyclizing), EC 2.3.1.74
   4-Coumaroyl-CoA + 3 H+ + 3 Malonyl-CoA → Isosalipurpol + 4 CoA + 3 CO2  (cytosol)
   Genes: WP_240530305.1
Subsystem: Flavonoid biosynthesis

1. (S)-dihydroorotate:quinone oxidoreductase, EC 1.3.3.1, 1.3.5.2
   S-Dihydroorotate + Ubiquinone-8 → Orotate + Ubiquinol-8  (cytosol)
   Genes: WP_098106670.1
Subsystem: superpathway of histidine, purine, and pyrimidine biosynthesis

1. acyl-[acyl-carrier-protein] synthetase  (n-C10:0), EC 6.2.1.20
   Decanoate + ATP + ACP → PPi + AMP + H+ + Decanoyl-ACP  (cytosol)
   Genes: WP_240530107.1 or WP_098104374.1 or WP_007679564.1 or WP_240530107.1
Subsystem: 9-decynoate biosynthesis

1. Indole-3-acetamide amidohydrolase, EC 3.5.1.4
   Indole-3-acetamide + H2O → Indoleacetate + NH3  (cytosol)
   Genes: WP_098105256.1
2. rxn02989
   2-Amino-3-carboxymuconate semialdehyde → H2O + Quinolinate  (cytosol)
Subsystem: Tryptophan metabolism

1. L-alanyl-gamma-glutamate epimerase, EC 5.1.1.-, 5.1.1.20
   L-alanine-D-glutamate ⇌ L-alanine-L-glutamate  (cytosol)
   Genes: WP_098103745.1 or WP_168176368.1 or WP_098104021.1
Subsystem: muropeptide degradation

1. D-glucose-6-phosphate:NADP+ 1-oxidoreductase, EC 1.1.1.363, 1.1.1.49
   NADP + D-glucose-6-phosphate ⇌ NADPH + H+ + 6-phospho-D-glucono-1-5-lactone  (cytosol)
   Genes: WP_098105745.1
Subsystem: pentose phosphate pathway (oxidative branch) I

1. Palmitoyl-CoA:L-serine C-palmitoyltransferase (decarboxylating), EC 2.3.1.50
   L-Serine + H+ + Palmitoyl-CoA → 3-Dehydrosphinganine + CoA + CO2  (cytosol)
   Genes: WP_098103819.1
Subsystem: Sphingolipid metabolism

1. thiamin phosphate synthase, EC 2.5.1.3
   (2R,5Z)-4-methyl-5-[2-(phosphonatooxy)ethylidene]-2,5-dihydro-1,3-thiazole-2-carboxylate + 2 H+ + 4-Amino-2-methyl-5-diphosphomethylpyrimidine → CO2 + PPi + Thiamine phosphate  (cytosol)
   Genes: WP_098107296.1
Subsystem: thiamine diphosphate biosynthesis I (E. coli)

1. thiazole synthase, EC 2.8.1.10
   2 H2O + H+ + (2R,5Z)-4-methyl-5-[2-(phosphonatooxy)ethylidene]-2,5-dihydro-1,3-thiazole-2-carboxylate + C-terminal Gly-Gly residue → Iminoglycine + C-terminal Gly-NH-CH(2)-C(O)SH residue + 1-deoxy-D-xylulose5-phosphate  (cytosol)
   Genes: WP_240530163.1
Subsystem: thiazole biosynthesis II (aerobic bacteria)

1. rxn41683_c0
   H+ + Molybdopterin + Mo-molybdopterin ⇌ H2O + bis(molybdenum cofactor)  (cytosol)
   Genes: WP_098105580.1
2. rxn44539_c0, EC 2.7.7.77
   bis(molybdenum cofactor) + 2 GTP ⇌ bis(guanylyl molybdopterin) cofactor + 2 PPi  (cytosol)
   Genes: WP_098105580.1
Subsystem: bis(guanylyl molybdenum cofactor) biosynthesis

1. molybdenum cofactor cytidylyltransferase, EC 2.7.7.76
   CTP + Mo-molybdopterin ⇌ MCD + PPi  (cytosol)
   Genes: WP_098104213.1
Subsystem: cytidylyl molybdenum cofactor biosynthesis

1. rxn46694_c0, EC 2.5.1.129
   DMAP + FMNH2 ⇌ 3,3,4,5-tetramethyl-7-[(2S,3S,4R)-2,3,4-trihydroxy-5-(phosphonatooxy)pentyl]-2,3-dihydro-1H,7H-naphtho[1,8-fg]pteridine-9,11(8H,10H)-dione + Phosphate  (cytosol)
   Genes: WP_066762369.1
Subsystem: prenylated FMNH2 biosynthesis

1. L-lysine:8-amino-7-oxononanoate aminotransferase, EC 2.6.1.105
   L-Lysine + 8-Amino-7-oxononanoate ⇌ Allysine + 7-8-Diaminononanoate  (cytosol)
   Genes: WP_098105709.1
Subsystem: biotin biosynthesis II

1. MobA, EC 2.7.7.77
   GTP + Mo-molybdopterin ⇌ MGD + PPi  (cytosol)
   Genes: WP_098105580.1
Subsystem: guanylyl molybdenum cofactor biosynthesis

1. pyruvate:NAD+ 2-oxidoreductase (CoA-acetylating), EC 1.2.1.-, 1.2.1.M10, 1.2.4.1
   NAD + CoA + Pyruvate → NADH + CO2 + Acetyl-CoA  (cytosol)
   Genes: WP_098108140.1 or WP_098108144.1 or WP_098108145.1 or WP_098108187.1
Subsystem: pyruvate fermentation to acetate and lactate I

1. RXN-8961
   (2R,3S)-beta-methylmalyl-CoA ⇌ Glyoxalate + Propionyl-CoA  (cytosol)
   Genes: WP_098105209.1
Subsystem: ethylmalonyl-CoA pathway

1. rxn43581_c0, EC 1.17.7.3
   Oxidized-flavodoxins + H2O + 1-Hydroxy-2-methyl-2-butenyl 4-diphosphate ⇌ Reduced-flavodoxins + 2 H+ + 2-C-methyl-D-erythritol2-4-cyclodiphosphate  (cytosol)
   Genes: WP_098107424.1
Subsystem: methylerythritol phosphate pathway I

1. octanoyl:GcvH transferase, EC 2.3.1.181
   Gcv-H + Octanoyl-ACP ⇌ N(6)-octanoyl-L-lysine residue + H+ + ACP  (cytosol)
   Genes: WP_098104202.1
Subsystem: lipoate biosynthesis and incorporation III (Bacillus)

1. maltodextrin phosphorylase, EC 2.4.1.1
   Phosphate + Maltotetraose → Glucose-1-phosphate + Amylotriose  (cytosol)
   Genes: WP_098105596.1
Subsystem: glycogen degradation I

1. rxn43470_c0, EC 2.8.2.37
   3-phosphoadenylylsulfate + TRHL ⇌ 2-O-sulfo-alpha,alpha-trehalose + Adenosine 3-5-bisphosphate + H+  (cytosol)
   Genes: WP_098103818.1 or WP_098105607.1
Subsystem: mycobacterial sulfolipid biosynthesis

1. 6-Amino-2-oxohexanoate cyclation
   2-Oxo-6-aminocaproate → delta1-Piperideine-2-carboxylate + H2O + H+  (cytosol)
Subsystem: Lysine degradation

1. RXN-8243
   H2O2 + 2-Oxo-6-aminocaproate → 5-Aminopentanoate + H2O + CO2  (cytosol)
Subsystem: L-lysine degradation VII

1. D-arabinose-5-phosphate aldose-ketose-isomerase, EC 5.3.1.13
   D-Ribulose5-phosphate → D-Arabinose5-phosphate  (cytosol)
Subsystem: superpathway of (Kdo)2-lipid A biosynthesis

1. heptosyltransferase I (LPS core synthesis), EC 2.4.-.-
   kdo2-lipid a + ADP-L-glycero-D-manno-heptose + 3 H+ → heptosyl-kdo2-lipidA + ADP  (cytosol)
2. heptosyltransferase II (LPS core synthesis), EC 2.-.-.-
   ADP-L-glycero-D-manno-heptose + heptosyl-kdo2-lipidA → ADP + heptosyl-heptosyl-kdo2-lipidA  (cytosol)
Subsystem: Lipid A-core biosynthesis (E. coli K-12)

1. pyridoxal 5'-phosphate synthase (glutamine hydrolyzing), EC 4.3.3.6
   L-Glutamine + ribose-5-phosphate + Glyceraldehyde3-phosphate → 3 H2O + Phosphate + Pyridoxal phosphate + L-Glutamate + H+  (cytosol)
Subsystem: pyridoxal 5'-phosphate biosynthesis II

1. rxn47267_c0, EC 6.3.2.aa
   ATP + L-Glutamate + UDP-N-acetylmuramoyl-L-alanine → UDP-N-acetyl-alpha-D-muramoyl-L-alanyl-L-glutamate + ADP + Phosphate + H+  (cytosol)
2. rxn41387_c0, EC 5.1.1.e
   H2O + ATP + UDP-N-acetyl-alpha-D-muramoyl-L-alanyl-L-glutamate → PPi + AMP + 2 H+ + UDP-N-acetylmuramoyl-L-alanyl-D-glutamate  (cytosol)
Subsystem: UDP-N-acetylmuramoyl-pentapeptide biosynthesis III (meso-diaminopimelate containing)

1. rxn41185_c0, EC 1.2.99.-
   Glycolaldehyde + an oxidized electron carrier → H+ + Glycolate + A(H2)  (cytosol)
Subsystem: superpathway of pentose and pentitol degradation